B_producta (DriesClose/Validation-PaRMMoSaHN): dTDP-N-acetylviosamine biosynthesis
Organism: an organism or community that the file does not name
5 reactions and 4 genes.

1. dTTP:alpha-D-glucose-1-phosphate thymidylyltransferase, EC 2.7.7.24
   Glucose-1-phosphate + TTP <=> PPi + dTDPglucose  (cytosol)
   Genes: OCPOBL_05420

2. dTDPglucose 4,6-hydro-lyase, EC 4.2.1.46
   dTDPglucose => H2O + dTDP-4-oxo-6-deoxy-D-glucose  (cytosol)
   Genes: OCPOBL_05405

3. dTDP-4-acetamido-4,6-dideoxy-D-glucose:2-oxoglutarate aminotransferase, EC 2.6.1.33
   H+ + 2-Oxoglutarate + CoA + dTDP-4-acetamido-4,6-dideoxy-D-glucose <=> L-Glutamate + Acetyl-CoA + dTDP-4-oxo-6-deoxy-D-glucose  (cytosol)
   Genes: OCPOBL_00940

4. dTDP-4-amino-4,6-dideoxy-D-glucose:2-oxoglutarate aminotransferase, EC 2.6.1.33
   2-Oxoglutarate + dTDP-4-amino-4,6-dideoxy-D-glucose <=> L-Glutamate + dTDP-4-oxo-6-deoxy-D-glucose  (cytosol)
   Genes: OCPOBL_00940

5. dTDP-4-amino-4,6-dideoxy-D-galactose:2-oxoglutarate aminotransferase, EC 2.6.1.59
   2-Oxoglutarate + dTDP-4-amino-4,6-dideoxy-D-galactose <=> L-Glutamate + dTDP-4-oxo-6-deoxy-D-glucose  (cytosol)
   Genes: OCPOBL_00940 or OCPOBL_01780

Genes: OCPOBL_05420, OCPOBL_05405, OCPOBL_00940, OCPOBL_01780